# Cardiolipin Biosynthesis CL(i-13:0/i-22:0/i-22:0/i-22:0) (SMP0060482, PW061432)

Organism: Homo sapiens
Category: Metabolite Pathway / Disease

## Summary
Cardiolipin (CL) is an important component of the inner mitochondrial membrane where it constitutes about 20% of the total lipid composition. It is essential for the optimal function of numerous enzymes that are involved in mitochondrial energy metabolism. (Wikipedia) Cardiolipin biosynthesis occurs mainly in the mitochondria, but there also exists an alternative synthesis route for CDP-diacylglycerol that takes place in the endoplasmic reticulum. This second route may supplement this pathway. All membrane-localized enzymes are coloured dark green in the image. First, dihydroxyacetone phosphate (or glycerone phosphate) from glycolysis is used by the cytosolic enzyme glycerol-3-phosphate dehydrogenase [NAD(+)] to synthesize sn-glycerol 3-phosphate. Second, the mitochondrial outer membrane enzyme glycerol-3-phosphate acyltransferase esterifies an acyl-group to the sn-1 position of sn-glycerol 3-phosphate to form 1-acyl-sn-glycerol 3-phosphate (lysophosphatidic acid or LPA). Third, the enzyme 1-acyl-sn-glycerol-3-phosphate acyltransferase converts LPA into phosphatidic acid (PA or 1,2-diacyl-sn-glycerol 3-phosphate) by esterifying an acyl-group to the sn-2 position of the glycerol backbone. PA is then transferred to the inner mitochondrial membrane to continue cardiolipin synthesis. Fourth, magnesium-dependent phosphatidate cytidylyltransferase catalyzes the conversion of PA into CDP-diacylglycerol. Fifth, CDP-diacylglycerol--glycerol-3-phosphate 3-phosphatidyltransferase synthesizes phosphatidylglycerophosphate (PGP). Sixth, phosphatidylglycerophosphatase and protein-tyrosine phosphatase dephosphorylates PGP to form phosphatidylglycerol (PG). Last, cardiolipin synthase catalyzes the synthesis of cardiolipin by transferring a phosphatidyl group from a second CDP-diacylglycerol to PG. It requires a divalent metal cation cofactor. Newly synthesized cardiolipins undergo remodeling, a process carried out by the enzyme tafazzin. A mutated tafazzin gene disrupts this post-synthetic remodeling and causes Barth syndrome (BTHS), an X-linked human disease (PMID: 16973164). BTHS patients seem to lack acyl specificity and consequently, many potential cardiolipin species can exist (PMID: 16226238).

## Reactions and transport
1. NADH + Dihydroxyacetone phosphate + Hydrogen Ion => NAD + Glycerol 3-phosphate; catalysed by Glycerol-3-phosphate dehydrogenase [NAD(+)], cytoplasmic (GPD1)
2. Isotridecanoyl-CoA + Glycerol 3-phosphate => Coenzyme A + LPA(i-13:0/0:0); catalysed by Glycerol-3-phosphate acyltransferase 1, mitochondrial (GPAM)
3. LPA(i-13:0/0:0) + Isodocosanoyl-CoA => Coenzyme A + PA(i-13:0/i-22:0); catalysed by 1-acyl-sn-glycerol-3-phosphate acyltransferase epsilon (AGPAT5)
4. Cytidine triphosphate + PA(i-13:0/i-22:0) => CDP-DG(i-13:0/i-22:0) + Pyrophosphate; catalysed by Phosphatidate cytidylyltransferase 2 (CDS2); EC 2.7.7.41
5. CDP-DG(i-13:0/i-22:0) + Glycerol 3-phosphate => Cytidine monophosphate + PGP(i-13:0/i-22:0); catalysed by CDP-diacylglycerol--glycerol-3-phosphate 3-phosphatidyltransferase, mitochondrial (PGS1); EC 2.7.8.5
6. Water + PGP(i-13:0/i-22:0) => PG(i-13:0/i-22:0) + Phosphate; catalysed by Phosphatidylglycerophosphatase and protein-tyrosine phosphatase 1 (PTPMT1)
7. PG(i-13:0/i-22:0) + CDP-DG(i-22:0/i-22:0) => Cytidine monophosphate + CL(i-13:0/i-22:0/i-22:0/i-22:0); catalysed by Cardiolipin synthase (CRLS1)

## Linked pathways
Glycolysis via Dihydroxyacetone phosphate

## Proteins
Phosphatidate cytidylyltransferase 2 (CDS2, O95674); Cardiolipin synthase (CRLS1, Q9UJA2); CDP-diacylglycerol--glycerol-3-phosphate 3-phosphatidyltransferase, mitochondrial (PGS1, Q32NB8); Glycerol-3-phosphate acyltransferase 1, mitochondrial (GPAM, Q9HCL2); Glycerol-3-phosphate dehydrogenase [NAD(+)], cytoplasmic (GPD1, P21695); Phosphatidylglycerophosphatase and protein-tyrosine phosphatase 1 (PTPMT1, Q8WUK0); 1-acyl-sn-glycerol-3-phosphate acyltransferase epsilon (AGPAT5, Q9NUQ2)

## Metabolites
CDP-DG(i-13:0/i-22:0); CDP-DG(i-22:0/i-22:0); CL(i-13:0/i-22:0/i-22:0/i-22:0); Coenzyme A; Cytidine monophosphate; Cytidine triphosphate; Dihydroxyacetone phosphate; Glycerol 3-phosphate; Hydrogen Ion; Isodocosanoyl-CoA; Isotridecanoyl-CoA; LPA(i-13:0/0:0); NAD; NADH; PA(i-13:0/i-22:0); PG(i-13:0/i-22:0); PGP(i-13:0/i-22:0); Phosphate; Pyrophosphate; Water

## References
PMID 16678169, PMID 21173190, PMID 22409430, PMID 18238778, PMID 16460752, PMID 24549054, PMID 7772607, PMID 14702039, PMID 17974005